Biotin metabolism in Corynebacterium diphtheriae (strain HC03)
Subsystem of Path2Models BMID000000141358, a genome-scale metabolic model of Corynebacterium diphtheriae (strain HC03). It holds 8 reactions and 11 genes.
The model assigns no subsystems; reactions are grouped by the KEGG pathway of their KEGG reaction, so a group may be only a fragment of its pathway. Arrows are two-way because the pipeline did not curate directions.

reaction | equation | compartment | EC | gene rule | PMID
Biotinyl-5'-AMP:apo-[carboxylase] ligase (AMP-forming) | H(+) + AMP + Holo-[carboxylase] ⇌ biotinyl-5'-AMP + Apo-[carboxylase] | intracellular | 6.3.4.10, 6.3.4.11, 6.3.4.15, 6.3.4.9 | CDHC03_0585 | -
biotin:CoA ligase (AMP-forming) | H(+) + ATP + biotin ⇌ diphosphate(3-) + biotinyl-5'-AMP | intracellular | 6.2.1.11, 6.3.4.10, 6.3.4.11, 6.3.4.15, 6.3.4.9 | CDHC03_0585 | -
6-Carboxyhyxanoate:CoA ligase (AMP-forming) | diphosphate(3-) + AMP + pimeloyl-CoA(5-) ⇌ CoA + pimelate(2-) + ATP | intracellular | 6.2.1.14 | MetaCyc_GH8A_1337_MONOMER | -
dethiobiotin:sulfur sulfurtransferase | 2 H(+) + dethiobiotin(1-) + 2 S-adenosyl-L-methionine + 2 e(-) + a sulfur acceptor ⇌ biotin + 2 5'-deoxyadenosine + 2 L-methionine zwitterion | intracellular | 2.8.1.6 | CDHC03_0076 or CDHC03_1029 | -
7,8-Diaminononanoate:carbon-dioxide cyclo-ligase | 3 H(+) + dethiobiotin(1-) + ADP + phosphate ⇌ 7,8-diaminononanoate cation + CO(2) + ATP | intracellular | 6.3.3.3 | CDHC03_1093 or CDHC03_1096 or MetaCyc_GH8A_1126_MONOMER or MetaCyc_GH8A_1129_MONOMER | -
6-Carboxyhexanoyl-CoA:L-alanine C-carboxyhexanoyltransferase (decarboxylating) | H(+) + L-alanine zwitterion + pimeloyl-CoA(5-) ⇌ 8-amino-7-oxononanoic acid zwitterion + CoA + CO(2) | intracellular | 2.3.1.47 | CDHC03_1303 | -
S-Adenosyl-L-methionine:8-amino-7-oxononanoate aminotransferase | 8-amino-7-oxononanoic acid zwitterion + S-adenosyl-L-methionine ⇌ 7,8-diaminononanoate cation + S-adenosyl-4-methylthio-2-oxobutanoate | intracellular | 2.6.1.62 | CDHC03_1095 or MetaCyc_GH8A_1128_MONOMER | -
RXN-11484.c | 8-amino-7-oxononanoic acid zwitterion + CO(2) + holo-[acyl-carrier protein] ⇌ Pimelyl-[acyl-carrier protein] + L-alanine zwitterion | intracellular | 2.3.1.47 | CDHC03_1303 | -

Genes: CDHC03_0585, CDHC03_0076, CDHC03_1029, CDHC03_1093, CDHC03_1096, MetaCyc_GH8A_1126_MONOMER, MetaCyc_GH8A_1129_MONOMER, CDHC03_1095, MetaCyc_GH8A_1128_MONOMER, CDHC03_1303, MetaCyc_GH8A_1337_MONOMER